Anaplerotic Reactions in Atlantibacter hermannii NBRC 105704
Subsystem of EMBL GEMs Atlantibacter hermannii NBRC 105704, a genome-scale metabolic model of Atlantibacter hermannii NBRC 105704. It holds 7 reactions and 8 genes.
The model file names no subsystems; reactions are grouped by the subsystem or pathway that their identifiers have in BiGG, VMH, KEGG or MetaCyc, so a group may be only a fragment of its pathway.

- Isocitrate => Glyoxylate + Succinate in the cytosol. Isocitrate lyase (EC 4.1.3.1), encoded by aceA [WP_040460541_1].
- Acetyl-CoA + Glyoxylate + H2O => CoA + H+ + L-Malate in the cytosol. Malate synthase (EC 2.3.3.9), encoded by aceB [WP_002438841_1].
- L-Malate + NADP+ => CO2 + NADPH + Pyruvate in the cytosol. Malic enzyme (NADP) (EC 1.1.1.40), encoded by maeB [WP_002463600_1].
- H2O + Diphosphate => H+ + 2 Phosphate in the cytosol. Inorganic diphosphatase (EC 3.6.1.1), encoded by ppa [WP_002434187_1] or ppx [WP_002463647_1] or surE [WP_040459622_1].
- H2O + Inorganic triphosphate => H+ + Phosphate + Diphosphate in the cytosol. Inorganic triphosphatase (EC 3.6.1.25), encoded by ppx [WP_002463647_1] or surE [WP_040459622_1].
- CO2 + H2O + Phosphoenolpyruvate => H+ + Oxaloacetate + Phosphate in the cytosol. Phosphoenolpyruvate carboxylase (EC 4.1.1.31), encoded by ppc [WP_002436788_1].
- ATP + Oxaloacetate => ADP + CO2 + Phosphoenolpyruvate in the cytosol. Phosphoenolpyruvate carboxykinase (EC 4.1.1.49), encoded by pckA [WP_002436444_1].

Genes: aceA, aceB, maeB, ppa, ppx, surE, ppc, pckA